Generated by homology with MetaCyc database (JunGeng/Microbiota-D3): pyruvate fermentation to butanol I
Organism: Streptococcus constellatus subsp. constellatus
3 reactions and 4 genes.

- 2 acetyl-CoA ⇌ acetoacetyl-CoA + coenzyme A in the system. acetyl-CoA C-acetyltransferase;acetoacetyl-CoA thiolase;acetyl-CoA acetyltransferase;acetoacetyl-CoA beta-ketothiolase (EC 2.3.1.9), encoded by I6J13_RS02125 [WP_003069049.1] or I6J13_RS08145 [WP_006270641.1].
- NAD+ + (S)-3-hydroxybutanoyl-CoA ⇌ acetoacetyl-CoA + NADH + H+ in the system. (S)-3-hydroxybutyryl-CoA dehydrogenase;hydroxybutyryl-coA dehydrogenase;(S)-3-hydroxybutanoyl-CoA dehydrogeanse (EC 1.1.1.35), encoded by I6J13_RS02130 [WP_006269489.1].
- (S)-3-hydroxybutanoyl-CoA ⇌ crotonyl-CoA + H2O in the system. crotonyl-CoA hydratase;(S)-3-hydroxybutanoyl-CoA hydratase;crotonase;(S)-3-hydroxybutanoyl-CoA hydro-lyase (crotonoyl-CoA-forming);3-hydroxybutyryl-CoA dehydratase (EC 4.2.1.150), encoded by I6J13_RS02120 [WP_006269504.1].